One subsystem of SRR9275422.asm1 (Gibbons-Lab/2021_microbiome_course_data), a genome-scale metabolic model of an organism or community that the file does not name: 13 reactions and 13 genes.
The model file names no subsystems; reactions are grouped by the subsystem or pathway that their identifiers have in BiGG, VMH, KEGG or MetaCyc, so a group may be only a fragment of its pathway.

1. Beta-glucosidase, EC 3.2.1.21, 3.2.1.74
   Cellobiose + H2O <-> 2 D-Glucose  (cytosol)
   Genes: k141_24_10 or k141_24_4

2. Maltose 6  phosphate glucosidase, EC 3.2.1.122
   H2O + Maltose 6'-phosphate <-> D-Glucose 6-phosphate + D-Glucose  (cytosol)

3. Beta-glucoside kinase
   ATP + Cellobiose + H2O -> ADP + D-Glucose 6-phosphate + D-Glucose + H+  (cytosol)
   Genes: k141_16_256

4. FFSD_2
   H2O + Sucrose 6-phosphate -> Beta-D-fructose + D-Glucose 6-phosphate  (cytosol)
   Genes: k141_28_266

5. RXN-12960
   ATP + Maltose <-> ADP + H+ + Alpha-maltose 1-phosphate  (cytosol)
   Genes: k141_7_10

6. Maltosyltransferase  4 units specific
   2 Alpha-maltose 1-phosphate -> Glycogen 4 units linear glucan + 2 Phosphate  (cytosol)
   Genes: k141_13_60

7. 1 4 alpha glucan branching enzyme  glyg4n   bglyg4n
   Glycogen 4 units linear glucan -> Branching glycogen 4 units  (cytosol)
   Genes: k141_8_293

8. Glycogen phosphorylase  4 units
   Branching glycogen 4 units + 4 Phosphate -> 4 D-Glucose 1-phosphate  (cytosol)
   Genes: k141_10_40

9. Glycogen debranching enzyme  bglyg4n   glyg4n
   Branching glycogen 4 units -> Glycogen 4 units linear glucan  (cytosol)
   Genes: k141_8_276

10. Glycogen phosphorylase  4 units
   Glycogen 4 units linear glucan + 4 Phosphate -> 4 D-Glucose 1-phosphate  (cytosol)
   Genes: k141_10_40

11. Isoamylase
   Branching glycogen 4 units + H2O -> Maltotetraose  (cytosol)
   Genes: k141_8_276

12. Alpha glucosidase, EC 3.2.1.20
   H2O + Maltose -> 2 D-Glucose  (cytosol)
   Genes: k141_16_240 or k141_22_3 or k141_22_36

13. MNXR86162
   Maltose + Phosphate -> H2O + Maltose 6'-phosphate  (cytosol)
   Genes: k141_10_64

Subsystem: Starch and sucrose metabolism